One subsystem of 1496.3071.PATRIC.KEGGprot.bhi (csbl/cdifficile_diet_interactions), a genome-scale metabolic model of an organism or community that the file does not name: 6 reactions and 1 gene.
The model file names no subsystems; reactions are grouped by the subsystem or pathway that their identifiers have in BiGG, VMH, KEGG or MetaCyc, so a group may be only a fragment of its pathway.
Gene identifiers with a prefix, such as cdf:CD630_09900, appear to be sequence matches in KEGG and can belong to other species.

reaction | equation | compartment | EC | gene rule | PMID
2-(2'-methylthio)ethylmalate hydroxymutase | 2-(2'-Methylthio)ethylmalate <=> 3-(2'-Methylthio)ethylmalate | cytosol | 5.4.4.- | cdf:CD630_09900 | -
2-(3'-methylthio)heptylmalate hydroxymutase | 2-(7'-Methylthio)heptylmalate <=> 3-(7'-Methylthio)heptylmalate | cytosol | 5.4.4.- | cdf:CD630_09900 | -
2-(3'-methylthio)butylmalate hydroxymutase | 2-(4'-Methylthio)butylmalate <=> 3-(4'-Methylthio)butylmalate | cytosol | 5.4.4.- | cdf:CD630_09900 | -
2-(3'-methylthio)pentylmalate hydroxymutase | 2-(5'-Methylthio)pentylmalate <=> 3-(5'-Methylthio)pentylmalate | cytosol | 5.4.4.- | cdf:CD630_09900 | -
2-(3'-methylthio)hexylmalate hydroxymutase | 2-(6'-Methylthio)hexylmalate <=> 3-(6'-Methylthio)hexylmalate | cytosol | 5.4.4.- | cdf:CD630_09900 | -
2-(3'-methylthio)propylmalate hydroxymutase | 2-(3'-Methylthio)propylmalate <=> 3-(3'-Methylthio)propylmalate | cytosol | 5.4.4.- | cdf:CD630_09900 | -

Subsystem: Glucosinolate biosynthesis